One subsystem of 1196176.3 (emmamglass/PATHGENN), a genome-scale metabolic model of Listeria monocytogenes serotype 1/2a str. 88-0478: 3 reactions and 3 genes.
The model file names no subsystems; reactions are grouped by the subsystem or pathway that their identifiers have in BiGG, VMH, KEGG or MetaCyc, so a group may be only a fragment of its pathway.
Gene identifiers with a prefix, such as lmo:lmo1237, appear to be sequence matches in KEGG and can belong to other species.

1. Glutamate Racemase, EC 5.1.1.3
   L-Glutamate ⇌ D-Glutamate  (cytosol)
   Genes: lmo:lmo1237

2. UDP-N-acetylmuramoyl-L-alanine:D-glutamate ligase(ADP-forming), EC 6.3.2.9
   UDP-N-acetylmuramoyl-L-alanine + D-Glutamate + ATP → UDP-N-acetylmuramoyl-L-alanyl-D-glutamate + ADP + Phosphate + H+  (cytosol)
   Genes: lmn:LM5578_2239

3. UDP-N-acetylmuramate:L-alanine ligase (ADP-forming), EC 6.3.2.8
   ATP + L-Alanine + UDP-MurNAc → ADP + Phosphate + H+ + UDP-N-acetylmuramoyl-L-alanine  (cytosol)
   Genes: lmn:LM5578_1752

Subsystem: D-Glutamine and D-glutamate metabolism